Lactobacillus taiwanensis strain 114t (Tjmoutinho/Lactobacillus): Pantothenate and CoA biosynthesis
Organism: Lactobacillus taiwanensis
9 reactions and 4 genes.
The model file names no subsystems; reactions are grouped by the subsystem or pathway that their identifiers have in BiGG, VMH, KEGG or MetaCyc, so a group may be only a fragment of its pathway.

1. ATP:pantothenate 4'-phosphotransferase, EC 2.7.1.33
   ATP + PAN <=> ADP + H+ + 4-phosphopantothenate  (cytosol)
   Genes: 508451_._11_._peg_._453 or 508451_._11_._peg_._453

2. (R)-4'-Phosphopantothenate:L-cysteine ligase, EC 6.3.2.5
   CTP + L-Cysteine + 4-phosphopantothenate => PPi + CMP + 2 H+ + (R)-4'-Phosphopantothenoyl-L-cysteine  (cytosol)
   Genes: 508451_._11_._peg_._1624

3. ATP:pantothenate 4'-phosphotransferase, EC 2.7.1.33
   ATP + N-Pantothenoylcysteine <=> ADP + H+ + (R)-4'-Phosphopantothenoyl-L-cysteine  (cytosol)
   Genes: 508451_._11_._peg_._453

4. N-[(R)-4'-Phosphopantothenoyl]-L-cysteine carboxy-lyase, EC 4.1.1.36
   H+ + (R)-4'-Phosphopantothenoyl-L-cysteine => CO2 + Phosphopantetheine  (cytosol)
   Genes: 508451_._11_._peg_._1624 and 508451_._11_._peg_._1624

5. ATP:pantetheine-4'-phosphate adenylyltransferase, EC 2.7.7.3
   ATP + Phosphopantetheine <=> PPi + Dephospho-CoA  (cytosol)
   Genes: 508451_._11_._peg_._1466

6. ATP:dephospho-CoA 3'-phosphotransferase, EC 2.7.1.24
   ATP + Dephospho-CoA => ADP + CoA + H+  (cytosol)
   Genes: 508451_._11_._peg_._1991

7. ATP:pantothenate 4'-phosphotransferase, EC 2.7.1.33, 2.7.1.34
   ATP + Pantetheine <=> ADP + H+ + Phosphopantetheine  (cytosol)
   Genes: 508451_._11_._peg_._453

8. (R)-4'-Phosphopantothenate:L-cysteine ligase, EC 6.3.2.5, 6.3.2.51
   ATP + L-Cysteine + 4-phosphopantothenate => PPi + AMP + 2 H+ + (R)-4'-Phosphopantothenoyl-L-cysteine  (cytosol)
   Genes: 508451_._11_._peg_._1624

9. CoA:apo-[acyl-carrier-protein] pantetheinephosphotransferase, EC 2.7.8.-, 2.7.8.7
   CoA + apo-ACP => Adenosine 3-5-bisphosphate + ACP  (cytosol)

Genes: 508451_._11_._peg_._1624, 508451_._11_._peg_._1991, 508451_._11_._peg_._1466, 508451_._11_._peg_._453